One subsystem of 1352.8996 (emmamglass/Bacterial_Pathogens_GENRE_Database), a genome-scale metabolic model of Enterococcus faecium: 9 reactions and 10 genes.
The model file names no subsystems; reactions are grouped by the subsystem or pathway that their identifiers have in BiGG, VMH, KEGG or MetaCyc, so a group may be only a fragment of its pathway.
Gene identifiers with a prefix, such as dia:Dtpsy_1592, appear to be sequence matches in KEGG and can belong to other species.

- cis-1,3-Dichloropropene + H2O <=> H+ + Cl- + cis-3-Chloro-2-propene-1-ol in the cytosol. cis-1,3-Dichloropropene chlorohydrolase (EC 3.8.1.5), encoded by dia:Dtpsy_1592.
- Dutch liquid + H2O <=> 2-Chloroethanol + H+ + Cl- in the cytosol. 1,2-Dichloroethane halidohydrolase (EC 3.8.1.5), encoded by dia:Dtpsy_1592.
- trans-1,3-Dichloropropene + H2O <=> trans-3-Chloro-2-propene-1-ol + H+ + Cl- in the cytosol. trans-1,3-Dichloropropene chlorohydrolase (EC 3.8.1.5), encoded by dia:Dtpsy_1592.
- H+ + TCE <=> cis-1,2-Dichloroethene + Cl- in the cytosol. rxn03792 (EC 1.97.1.8), encoded by sult:FA592_00015.
- H+ + TCE <=> trans-1,2-Dichloroethene + Cl- in the cytosol. rxn03791 (EC 1.97.1.8), encoded by sult:FA592_00015.
- PCE + H+ <=> TCE + Cl- in the cytosol. rxn03790 (EC 1.97.1.8), encoded by sult:FA592_00015.
- cis-3-Chloro-2-propene-1-ol + NAD <=> cis-3-Chloroallyl aldehyde + NADH + H+ in the cytosol. cis-3-Chloro-2-propene-1-ol:NAD+ oxidoreductase (EC 1.1.1.1), encoded by reh:H16_B1699 or bal:BACI_c34570 or lros:LROSL1_0248 or efc:EFAU004_00331 or efc:EFAU004_00239.
- H2O + NAD + Formaldehyde <=> NADH + Formate + 2 H+ in the cytosol. Formaldehyde dehydrogenase (EC 1.2.1.46), encoded by malk:MalAC0309_0109.
- Ethyne + H2O + ATP + H+ + Reducedferredoxin <=> Ethylene + ADP + Phosphate + Oxidizedferredoxin in the cytosol. Reduced Ferredoxin:Acetylene Oxidoreductase (Atp-Hydrolysing) (EC 1.18.6.1), encoded by tid:Thein_1049 or pdu:PDUR_13315.

Genes: reh:H16_B1699, bal:BACI_c34570, lros:LROSL1_0248, efc:EFAU004_00331, efc:EFAU004_00239, dia:Dtpsy_1592, malk:MalAC0309_0109, tid:Thein_1049, pdu:PDUR_13315, sult:FA592_00015

Subsystem: Chloroalkane and chloroalkene degradation